Fatty acid biosynthesis in Enterobacter aerogenes EA1509E
Subsystem of Path2Models BMID000000142421, a genome-scale metabolic model of Enterobacter aerogenes EA1509E. It holds 43 reactions and 23 genes.
The model assigns no subsystems; reactions are grouped by the KEGG pathway of their KEGG reaction, so a group may be only a fragment of its pathway. Arrows are two-way because the pipeline did not curate directions.

1. Hexadecanoyl-[acyl-carrier protein]:malonyl-CoA C-acyltransferase(decarboxylating, oxoacyl- and enoyl-reducing), EC 1.3.1.9, 2.3.1.86
   H(+) + NADH(2-) + trans-Hexadec-2-enoyl-[acp] <=> NAD(+) + palmitoyl-[acyl-carrier protein]  (intracellular)
   Genes: ST548_p7064 or ST548_p7376

2. R07762, EC 2.3.1.179, 2.3.1.199, 2.3.1.41
   CO(2) + 3-Oxostearoyl-[acp] + holo-[acyl-carrier protein] <=> carboxyacetyl-[acyl-carrier protein] + palmitoyl-[acyl-carrier protein]  (intracellular)
   Genes: ST548_p4192 or ST548_p6412 or ST548_p4189 or ST548_p8162

3. Hexadecanoyl-[acyl-carrier protein:malonyl-CoA C-acyltransferase(decarboxylating, oxoacyl- and enoyl-reducing and thioester-hydrolysing), EC 1.3.1.10, 2.3.1.85
   H(+) + trans-Hexadec-2-enoyl-[acp] + NADPH <=> NADP(+) + palmitoyl-[acyl-carrier protein]  (intracellular)
   Genes: ST548_p7064 or ST548_p7376

4. R07763, EC 1.1.1.100
   H(+) + 3-Oxostearoyl-[acp] + NADPH <=> 3-Hydroxyoctadecanoyl-[acp] + NADP(+)  (intracellular)
   Genes: ST548_p3538 or ST548_p4112 or ST548_p4191 or ST548_p6410 or ST548_p7123

5. R07764, EC 4.2.1.134
   H2O + (2E)-Octadecenoyl-[acp] <=> 3-Hydroxyoctadecanoyl-[acp]  (intracellular)
   Genes: ST548_p5418

6. (3R)-3-Hydroxypalmitoyl-[acyl-carrier-protein]:NADP+ oxidoreductase, EC 1.1.1.100, 2.3.1.85, 2.3.1.86
   H(+) + 3-oxopalmitoyl-[acyl-carrier protein] + NADPH <=> (3R)-3-Hydroxypalmitoyl-[acyl-carrier protein] + NADP(+)  (intracellular)
   Genes: ST548_p3538 or ST548_p4112 or ST548_p4191 or ST548_p6410 or ST548_p7123

7. (3R)-3-Hydroxypalmitoyl-[acyl-carrier-protein] hydro-lyase, EC 2.3.1.85, 2.3.1.86, 4.2.1.59, 4.2.1.61
   H2O + trans-Hexadec-2-enoyl-[acp] <=> (3R)-3-Hydroxypalmitoyl-[acyl-carrier protein]  (intracellular)
   Genes: ST548_p5418 or ST548_p6165

8. (3R)-3-Hydroxytetradecanoyl-[acyl-carrier-protein]:NADP+ oxidoreductase, EC 1.1.1.100, 2.3.1.85, 2.3.1.86
   H(+) + 3-Oxotetradecanoyl-[acp] + NADPH <=> (3R)-3-Hydroxytetradecanoyl-[acyl-carrier protein] + NADP(+)  (intracellular)
   Genes: ST548_p3538 or ST548_p4112 or ST548_p4191 or ST548_p6410 or ST548_p7123

9. (3R)-3-Hydroxypalmitoyl-[acyl-carrier-protein] hydro-lyase, EC 2.3.1.85, 2.3.1.86, 4.2.1.59, 4.2.1.61
   H2O + trans-Tetradec-2-enoyl-[acp] <=> (3R)-3-Hydroxytetradecanoyl-[acyl-carrier protein]  (intracellular)
   Genes: ST548_p5418 or ST548_p6165

10. (3R)-3-Hydroxydodecanoyl-[acyl-carrier-protein]:NADP+ oxidoreductase, EC 1.1.1.100, 2.3.1.85, 2.3.1.86
   H(+) + 3-Oxododecanoyl-[acp] + NADPH <=> (R)-3-Hydroxydodecanoyl-[acp] + NADP(+)  (intracellular)
   Genes: ST548_p3538 or ST548_p4112 or ST548_p4191 or ST548_p6410 or ST548_p7123

11. (3R)-3-Hydroxybutanoyl-[acyl-carrier-protein] hydro-lyase, EC 2.3.1.85, 2.3.1.86, 4.2.1.58, 4.2.1.59, 4.2.1.60, 4.2.1.61
   H2O + trans-Dodec-2-enoyl-[acp] <=> (R)-3-Hydroxydodecanoyl-[acp]  (intracellular)
   Genes: ST548_p5418 or ST548_p6165

12. (3R)-3-Hydroxydecanoyl-[acyl-carrier-protein]:NADP+ oxidoreductase, EC 1.1.1.100, 2.3.1.85, 2.3.1.86
   H(+) + 3-Oxodecanoyl-[acp] + NADPH <=> (3R)-3-Hydroxydecanoyl-[acyl-carrier protein] + NADP(+)  (intracellular)
   Genes: ST548_p3538 or ST548_p4112 or ST548_p4191 or ST548_p6410 or ST548_p7123

13. (3R)-3-Hydroxybutanoyl-[acyl-carrier-protein] hydro-lyase, EC 2.3.1.85, 2.3.1.86, 4.2.1.58, 4.2.1.59, 4.2.1.60, 4.2.1.61
   H2O + trans-Dec-2-enoyl-[acp] <=> (3R)-3-Hydroxydecanoyl-[acyl-carrier protein]  (intracellular)
   Genes: ST548_p5418 or ST548_p6165

14. (3R)-3-Hydroxyoctanoyl-[acyl-carrier-protein]:NADP+ oxidoreductase, EC 1.1.1.100, 2.3.1.85, 2.3.1.86
   H(+) + 3-Oxooctanoyl-[acp] + NADPH <=> (3R)-3-Hydroxyoctanoyl-[acyl-carrier protein] + NADP(+)  (intracellular)
   Genes: ST548_p3538 or ST548_p4112 or ST548_p4191 or ST548_p6410 or ST548_p7123

15. (3R)-3-Hydroxybutanoyl-[acyl-carrier-protein] hydro-lyase, EC 2.3.1.85, 2.3.1.86, 4.2.1.58, 4.2.1.59, 4.2.1.61
   H2O + trans-Oct-2-enoyl-[acp] <=> (3R)-3-Hydroxyoctanoyl-[acyl-carrier protein]  (intracellular)
   Genes: ST548_p5418 or ST548_p6165

16. (3R)-3-Hydroxyhexanoyl-[acyl-carrier-protein]:NADP+ oxidoreductase, EC 1.1.1.100, 2.3.1.85, 2.3.1.86
   H(+) + 3-Oxohexanoyl-[acp] + NADPH <=> (R)-3-Hydroxyhexanoyl-[acp] + NADP(+)  (intracellular)
   Genes: ST548_p3538 or ST548_p4112 or ST548_p4191 or ST548_p6410 or ST548_p7123

17. (3R)-3-Hydroxybutanoyl-[acyl-carrier-protein] hydro-lyase, EC 2.3.1.85, 2.3.1.86, 4.2.1.58, 4.2.1.59
   H2O + trans-Hex-2-enoyl-[acp] <=> (R)-3-Hydroxyhexanoyl-[acp]  (intracellular)
   Genes: ST548_p5418 or ST548_p6165

18. (3R)-3-Hydroxybutanoyl-[acyl-carrier protein]:NADP+ oxidoreductase, EC 1.1.1.100, 2.3.1.85, 2.3.1.86
   H(+) + acetoacetyl-[acyl-carrier protein] + NADPH <=> NADP(+) + (3R)-3-Hydroxybutanoyl-[acyl-carrier protein]  (intracellular)
   Genes: ST548_p3538 or ST548_p4112 or ST548_p4191 or ST548_p6410 or ST548_p7123

19. (3R)-3-Hydroxybutanoyl-[acyl-carrier-protein] hydro-lyase, EC 4.2.1.58, 4.2.1.59
   H2O + But-2-enoyl-[acyl-carrier protein] <=> (3R)-3-Hydroxybutanoyl-[acyl-carrier protein]  (intracellular)
   Genes: ST548_p5418 or ST548_p6165

20. Tetradecanoyl-[acyl-carrier protein]:malonyl-CoA C-acyltransferase(decarboxylating, oxoacyl- and enoyl-reducing and thioester-hydrolysing), EC 1.3.1.10, 2.3.1.85
   H(+) + trans-Tetradec-2-enoyl-[acp] + NADPH <=> NADP(+) + myristoyl-[acyl-carrier protein]  (intracellular)
   Genes: ST548_p7064 or ST548_p7376

21. Tetradecanoyl-[acyl-carrier protein]:malonyl-CoA C-acyltransferase(decarboxylating, oxoacyl- and enoyl-reducing), EC 1.3.1.9, 2.3.1.86
   H(+) + NADH(2-) + trans-Tetradec-2-enoyl-[acp] <=> myristoyl-[acyl-carrier protein] + NAD(+)  (intracellular)
   Genes: ST548_p7064 or ST548_p7376

22. Tetradecanoyl-[acyl-carrier protein]:malonyl-[acyl-carrier-protein] C-acyltransferase (decarboxylating), EC 2.3.1.179, 2.3.1.180, 2.3.1.41, 2.3.1.85, 2.3.1.86
   CO(2) + 3-oxopalmitoyl-[acyl-carrier protein] + holo-[acyl-carrier protein] <=> carboxyacetyl-[acyl-carrier protein] + myristoyl-[acyl-carrier protein]  (intracellular)
   Genes: ST548_p4192 or ST548_p6412 or ST548_p4189 or ST548_p8162

23. Acyl-[acyl-carrier-protein]:malonyl-[acyl-carrier-protein] C-acyltransferase (decarboxylating), EC 2.3.1.179, 2.3.1.180, 2.3.1.41, 2.3.1.85, 2.3.1.86
   acetyl-[acyl-carrier protein] + carboxyacetyl-[acyl-carrier protein] <=> acetoacetyl-[acyl-carrier protein] + CO(2) + holo-[acyl-carrier protein]  (intracellular)
   Genes: ST548_p6408 or ST548_p4189 or ST548_p8162 or ST548_p4192 or ST548_p6412

24. acetyl-CoA:[acyl-carrier-protein] S-acetyltransferase, EC 2.3.1.179, 2.3.1.180, 2.3.1.38, 2.3.1.41, 2.3.1.85, 2.3.1.86
   CoA + acetyl-[acyl-carrier protein] <=> acetyl-CoA(4-) + holo-[acyl-carrier protein]  (intracellular)
   Genes: ST548_p6408

25. dodecanoyl-[acyl-carrier-protein]:malonyl-[acyl-carrier-protein] C-acyltransferase (decarboxylating), EC 2.3.1.179, 2.3.1.180, 2.3.1.41, 2.3.1.85, 2.3.1.86
   CO(2) + 3-Oxotetradecanoyl-[acp] + holo-[acyl-carrier protein] <=> carboxyacetyl-[acyl-carrier protein] + a dodecanoyl-[acp]  (intracellular)
   Genes: ST548_p4192 or ST548_p6412 or ST548_p4189 or ST548_p8162

26. Dodecanoyl-[acyl-carrier protein]:malonyl-CoA C-acyltransferase(decarboxylating, oxoacyl- and enoyl-reducing), EC 1.3.1.9, 2.3.1.86
   H(+) + NADH(2-) + trans-Dodec-2-enoyl-[acp] <=> a dodecanoyl-[acp] + NAD(+)  (intracellular)
   Genes: ST548_p7064 or ST548_p7376

27. Dodecanoyl-[acyl-carrier protein]: malonyl-CoA C-acyltransferase(decarboxylating, oxoacyl- and enoyl-reducing and thioester-hydrolysing), EC 1.3.1.10, 2.3.1.85
   H(+) + trans-Dodec-2-enoyl-[acp] + NADPH <=> NADP(+) + a dodecanoyl-[acp]  (intracellular)
   Genes: ST548_p7064 or ST548_p7376

28. Decanoyl-[acyl-carrier protein]:malonyl-CoA C-acyltransferase(decarboxylating, oxoacyl- and enoyl-reducing and thioester-hydrolysing), EC 1.3.1.10, 2.3.1.85
   H(+) + trans-Dec-2-enoyl-[acp] + NADPH <=> decanoyl-[acyl-carrier protein] + NADP(+)  (intracellular)
   Genes: ST548_p7064 or ST548_p7376

29. Decanoyl-[acyl-carrier protein]:malonyl-CoA C-acyltransferase(decarboxylating, oxoacyl- and enoyl-reducing), EC 1.3.1.9, 2.3.1.86
   H(+) + NADH(2-) + trans-Dec-2-enoyl-[acp] <=> decanoyl-[acyl-carrier protein] + NAD(+)  (intracellular)
   Genes: ST548_p7064 or ST548_p7376

30. Decanoyl-[acyl-carrier protein]:malonyl-[acyl-carrier-protein] C-acyltransferase (decarboxylating), EC 2.3.1.179, 2.3.1.180, 2.3.1.41, 2.3.1.85, 2.3.1.86
   CO(2) + 3-Oxododecanoyl-[acp] + holo-[acyl-carrier protein] <=> decanoyl-[acyl-carrier protein] + carboxyacetyl-[acyl-carrier protein]  (intracellular)
   Genes: ST548_p4192 or ST548_p6412 or ST548_p4189 or ST548_p8162

31. Octanoyl-[acyl-carrier protein]:malonyl-[acyl-carrier-protein] C-acyltransferase (decarboxylating), EC 2.3.1.179, 2.3.1.180, 2.3.1.41, 2.3.1.85, 2.3.1.86
   CO(2) + 3-Oxodecanoyl-[acp] + holo-[acyl-carrier protein] <=> carboxyacetyl-[acyl-carrier protein] + octanoyl-[acyl-carrier protein]  (intracellular)
   Genes: ST548_p4192 or ST548_p6412 or ST548_p4189 or ST548_p8162

32. hexanoyl-[acyl-carrier protein]:malonyl-[acyl-carrier-protein] C-acyltransferase (decarboxylating), EC 2.3.1.179, 2.3.1.180, 2.3.1.41, 2.3.1.85, 2.3.1.86
   CO(2) + 3-Oxooctanoyl-[acp] + holo-[acyl-carrier protein] <=> carboxyacetyl-[acyl-carrier protein] + Hexanoyl-[acp]  (intracellular)
   Genes: ST548_p4192 or ST548_p6412 or ST548_p4189 or ST548_p8162

33. Hexanoyl-[acyl-carrier protein]:malonyl-CoA C-acyltransferase(decarboxylating, oxoacyl- and enoyl-reducing), EC 1.3.1.9, 2.3.1.86
   H(+) + NADH(2-) + trans-Hex-2-enoyl-[acp] <=> Hexanoyl-[acp] + NAD(+)  (intracellular)
   Genes: ST548_p7064 or ST548_p7376

34. Hexanoyl-[acyl-carrier protein]:oxoacyl- and enoyl-reducing and thioester-hydrolysing), EC 1.3.1.10, 2.3.1.85
   H(+) + trans-Hex-2-enoyl-[acp] + NADPH <=> Hexanoyl-[acp] + NADP(+)  (intracellular)
   Genes: ST548_p7064 or ST548_p7376

35. Octanoyl-[acyl-carrier protein]:malonyl-CoA C-acyltransferase(decarboxylating, oxoacyl- and enoyl-reducing and thioester-hydrolysing), EC 1.3.1.10, 2.3.1.85
   H(+) + trans-Oct-2-enoyl-[acp] + NADPH <=> NADP(+) + octanoyl-[acyl-carrier protein]  (intracellular)
   Genes: ST548_p7064 or ST548_p7376

36. Butyryl-[acyl-carrier protein]:malonyl-CoA C-acyltransferase(decarboxylating, oxoacyl- and enoyl-reducing and thioester-hydrolysing), EC 1.3.1.10
   H(+) + But-2-enoyl-[acyl-carrier protein] + NADPH <=> Butyryl-[acp] + NADP(+)  (intracellular)
   Genes: ST548_p7064 or ST548_p7376

37. Butyryl-[acyl-carrier protein]:malonyl-CoA C-acyltransferase(decarboxylating, oxoacyl- and enoyl-reducing), EC 1.3.1.9, 2.3.1.86
   H(+) + NADH(2-) + But-2-enoyl-[acyl-carrier protein] <=> Butyryl-[acp] + NAD(+)  (intracellular)
   Genes: ST548_p7064 or ST548_p7376

38. butyryl-[acyl-carrier protein]:malonyl-[acyl-carrier-protein] C-acyltransferase (decarboxylating), EC 2.3.1.179, 2.3.1.180, 2.3.1.41, 2.3.1.85, 2.3.1.86
   CO(2) + 3-Oxohexanoyl-[acp] + holo-[acyl-carrier protein] <=> carboxyacetyl-[acyl-carrier protein] + Butyryl-[acp]  (intracellular)
   Genes: ST548_p4192 or ST548_p6412 or ST548_p4189 or ST548_p8162

39. Malonyl-CoA:[acyl-carrier-protein] S-malonyltransferase, EC 2.3.1.0, 2.3.1.39, 2.3.1.85, 2.3.1.86
   CoA + carboxyacetyl-[acyl-carrier protein] <=> malonyl-CoA(5-) + holo-[acyl-carrier protein]  (intracellular)
   Genes: ST548_p5618 or ST548_p6409 or ST548_p7823 or ST548_p6818

40. Acetyl-CoA:carbon-dioxide ligase (ADP-forming), EC 6.4.1.2
   H(+) + malonyl-CoA(5-) + ADP + phosphate <=> acetyl-CoA(4-) + ATP + bicarbonate  (intracellular)
   Genes: ST548_p4000 or ST548_p4001 or ST548_p5423 or ST548_p8155

41. Octanoyl-[acyl-carrier protein]:malonyl-CoA C-acyltransferase(decarboxylating, oxoacyl- and enoyl-reducing), EC 1.3.1.9, 2.3.1.86
   H(+) + NADH(2-) + trans-Oct-2-enoyl-[acp] <=> NAD(+) + octanoyl-[acyl-carrier protein]  (intracellular)
   Genes: ST548_p7064 or ST548_p7376

42. R07765, EC 1.3.1.93
   H(+) + NADH(2-) + (2E)-Octadecenoyl-[acp] <=> Octadecanoyl-[acyl-carrier protein] + NAD(+)  (intracellular)
   Genes: ST548_p7376 or ST548_p7064

43. Palmitate:CoA ligase (AMP-forming), EC 6.2.1.12, 6.2.1.3
   diphosphate(3-) + AMP + palmitoyl-CoA <=> palmitate + CoA + ATP  (intracellular)
   Genes: ST548_p7565

Genes: ST548_p7064, ST548_p7376, ST548_p5418, ST548_p4192, ST548_p6412, ST548_p4189, ST548_p8162, ST548_p3538, ST548_p4112, ST548_p4191, ST548_p6410, ST548_p7123, ST548_p6408, ST548_p6165, ST548_p5618, ST548_p6409, ST548_p7823, ST548_p6818, ST548_p7565, ST548_p4000, ST548_p4001, ST548_p5423, ST548_p8155